# Aminobenzoate degradation - Rhodococcus sp. B7740
KEGG pathway rhb00627
Organism: Rhodococcus sp. B7740 (Prokaryotes > Bacteria > Actinomycetota > Rhodococcus)
The steps and any description are KEGG's general ones. This genome's genes are matched to them by orthology.
Class: Metabolism > Xenobiotics biodegradation and metabolism

[Reactions]
Benzoyl phosphate => Benzoate. Benzoyl phosphate + H2O <=> Benzoate + Orthophosphate (R01421, EC 3.6.1.7). Catalysed by acylphosphatase: NY08_1464.
4-Hydroxybenzaldehyde => 4-Hydroxybenzoate. 4-Hydroxybenzaldehyde + NAD+ + H2O <=> 4-Hydroxybenzoate + NADH + H+ (R01293, EC 1.2.1.28). Catalysed by benzaldehyde dehydrogenase (NAD): NY08_4325, NY08_2256.
4-Hydroxyphenylglyoxylate => 4-Hydroxybenzaldehyde. 4-Hydroxyphenylglyoxylate <=> 4-Hydroxybenzaldehyde + CO2 (R02672, EC 4.1.1.7). Catalysed by benzoylformate decarboxylase: NY08_2261.
alpha-Oxo-benzeneacetic acid => Benzaldehyde. alpha-Oxo-benzeneacetic acid <=> Benzaldehyde + CO2 (R01764, EC 4.1.1.7). Catalysed by benzoylformate decarboxylase: NY08_2261.
Benzaldehyde => Benzoate. Benzaldehyde + NAD+ + H2O <=> Benzoate + NADH + H+ (R01419, EC 1.2.1.28). Catalysed by benzaldehyde dehydrogenase (NAD): NY08_4325, NY08_2256.
Crotonoyl-CoA => (S)-3-Hydroxybutanoyl-CoA. (S)-3-Hydroxybutanoyl-CoA <=> Crotonoyl-CoA + H2O (R03026, EC 4.2.1.17). Catalysed by enoyl-CoA hydratase: NY08_234, NY08_1542.
Thiobenzamide => Thiobenzamide S-oxide. Thiobenzamide + Oxygen + NADPH + H+ <=> Thiobenzamide S-oxide + NADP+ + H2O (R07836, EC 1.14.13.-). Catalysed by monooxygenase: NY08_4331.
Thiobenzamide S-oxide => Thiobenzamide S,S-dioxide. Thiobenzamide S-oxide + NADPH + H+ + Oxygen <=> Thiobenzamide S,S-dioxide + NADP+ + H2O (R07837, EC 1.14.13.-). Catalysed by monooxygenase: NY08_4331.
Benzamide => Benzoate. Benzamide + H2O <=> Benzoate + Ammonia (R05590, EC 3.5.1.4). Catalysed by amidase: NY08_100, NY08_474, NY08_4027.
